"'Nostoc azollae' 0708" (bernardnguyen/RetSynth): Transport
Organism: 'Nostoc azollae' 0708
67 reactions and 61 genes.
The model file names no subsystems; reactions are grouped by the subsystem or pathway that their identifiers have in BiGG, VMH, KEGG or MetaCyc, so a group may be only a fragment of its pathway.

1. hydrogenase (ubiquinone-8: 2 protons) (rxn10118_c), EC 1.18.99.1
   2 H+ [cytosol] + H2 [cytosol] + Ubiquinone-8 [cytosol] -> 2 H+ [extracellular] + Ubiquinol-8 [cytosol]
   Genes: 551115_._6_._peg_._3434

2. Lead (Pb+2) ABC transporter (rxn10344_c)
   H2O [cytosol] + ATP [cytosol] + Pb [cytosol] -> ADP [cytosol] + Phosphate [cytosol] + H+ [cytosol] + Pb [extracellular]
   Genes: 551115_._6_._peg_._2412 or 551115_._6_._peg_._5769

3. phosphate ABC transporter permease protein (rxn11268_c)
   PPi [cytosol] + H+ [cytosol] -> PPi [extracellular] + H+ [extracellular]
   Genes: 551115_._6_._peg_._4874

4. Cadmium-translocating P-type ATPase (rxn05516_c), EC 3.6.3.3, 3.6.3.46, 3.A.3.-.-
   H2O [cytosol] + ATP [cytosol] + Cd2+ [cytosol] -> ADP [cytosol] + Phosphate [cytosol] + H+ [cytosol] + Cd2+ [extracellular]
   Genes: 551115_._6_._peg_._2412 or 551115_._6_._peg_._5769

5. H2Ot5 (rxn05319_c)
   H2O [cytosol] -> H2O [extracellular]

6. Na+/glutamate symport (rxn05298_c)
   L-Glutamate [extracellular] + Na+ [extracellular] <-> L-Glutamate [cytosol] + Na+ [cytosol]
   Genes: 551115_._6_._peg_._5364 or 551115_._6_._peg_._5365

7. NAD(P) transhydrogenase (rxn10125_c), EC 1.6.1.1
   NADH [cytosol] + NADP [cytosol] + 2 H+ [extracellular] <-> NAD [cytosol] + NADPH [cytosol] + 2 H+ [cytosol]
   Genes: 551115_._6_._peg_._924

8. Ammonia transport via diffusion (rxn05466_c)
   NH3 [extracellular] <-> NH3 [cytosol]
   Genes: 551115_._6_._peg_._1719 or 551115_._6_._peg_._4746

9. cytochrome oxidase bo3 (ubiquinol-8: 2.5 protons) (rxn10113_c)
   0.5 O2 [cytosol] + 2.5 H+ [cytosol] + Ubiquinol-8 [cytosol] -> H2O [cytosol] + 2.5 H+ [extracellular] + Ubiquinone-8 [cytosol]
   Genes: 551115_._6_._peg_._3434 and 551115_._6_._peg_._3435

10. NADH dehydrogenase (demethylmenaquinone-8 & 2.8 protons) (rxn10124_c), EC 1.6.5.3
   NADH [cytosol] + 3.8 H+ [cytosol] + 2-Demethylmenaquinone 8 [cytosol] <-> NAD [cytosol] + 2.8 H+ [extracellular] + 2-Demethylmenaquinol 8 [cytosol]
   Genes: 551115_._6_._peg_._1588 or 551115_._6_._peg_._5369

11. NADH dehydrogenase (ubiquinone-8 & 3.5 protons) (rxn10122_c), EC 1.6.5.3
   NADH [cytosol] + 4.5 H+ [cytosol] + Ubiquinone-8 [cytosol] <-> NAD [cytosol] + 3.5 H+ [extracellular] + Ubiquinol-8 [cytosol]
   Genes: (551115_._6_._peg_._1588 or 551115_._6_._peg_._5369) or (551115_._6_._peg_._3794 or 551115_._6_._peg_._3795)

12. K(+)-importing ATPase (rxn10168_c), EC 3.6.3.10, 3.6.3.12, 7.2.2.d
   H2O [cytosol] + ATP [cytosol] + K+ [extracellular] -> ADP [cytosol] + Phosphate [cytosol] + H+ [cytosol] + K+ [cytosol]
   Genes: 551115_._6_._peg_._5153 or (551115_._6_._peg_._5154 or 551115_._6_._peg_._6777 or 551115_._6_._peg_._6778) or 551115_._6_._peg_._5152

13. L-lactate reversible transport via proton symport (rxn05602_c)
   H+ [extracellular] + L-Lactate [extracellular] <-> H+ [cytosol] + L-Lactate [cytosol]
   Genes: 551115_._6_._peg_._2110

14. Inorganic phosphate transporter (rxn05312_c), EC 2.A.20.-.-
   Phosphate [cytosol] + H+ [cytosol] -> Phosphate [extracellular] + H+ [extracellular]
   Genes: 551115_._6_._peg_._4874

15. sulfate-transporting ATPase (rxn05153_c), EC 3.6.3.25
   H2O [cytosol] + ATP [cytosol] + Sulfate [extracellular] -> ADP [cytosol] + Phosphate [cytosol] + Sulfate [cytosol] + H+ [cytosol]
   Genes: (551115_._6_._peg_._4756 or 551115_._6_._peg_._4757) and 551115_._6_._peg_._4753 and 551115_._6_._peg_._4754 and 551115_._6_._peg_._5232

16. ATP phosphohydrolase (ferric-ion-transporting) (rxn05195_c), EC 3.6.3.30, 7.2.2.e
   H2O [cytosol] + ATP [cytosol] + fe3 [extracellular] -> ADP [cytosol] + Phosphate [cytosol] + H+ [cytosol] + fe3 [cytosol]

17. Proton sodium antiport (rxn05209_c)
   H+ [cytosol] + Na+ [extracellular] <-> H+ [extracellular] + Na+ [cytosol]
   Genes: (551115_._6_._peg_._1291 or 551115_._6_._peg_._3261 or 551115_._6_._peg_._3262 or 551115_._6_._peg_._3263) or (551115_._6_._peg_._1898 or 551115_._6_._peg_._2207 or 551115_._6_._peg_._2209 or 551115_._6_._peg_._3474) or (551115_._6_._peg_._1898 or 551115_._6_._peg_._2207 or 551115_._6_._peg_._2209 or 551115_._6_._peg_._3474)

18. cobalt transport in/out via permease (no H+) (rxn10474_c)
   Co2+ [cytosol] <-> Co2+ [extracellular]
   Genes: 551115_._6_._peg_._4211

19. chlorideion transport out via diffusion (rxn10473_c)
   Cl- [cytosol] <-> Cl- [extracellular]
   Genes: 551115_._6_._peg_._2494 or 551115_._6_._peg_._2891 or 551115_._6_._peg_._6987

20. Mercury (Hg+2) ABC transporter (rxn10343_c)
   H2O [cytosol] + ATP [cytosol] + Hg2+ [cytosol] -> ADP [cytosol] + Phosphate [cytosol] + H+ [cytosol] + Hg2+ [extracellular]
   Genes: 551115_._6_._peg_._2412 or 551115_._6_._peg_._5769

21. Fe(III)dicitrate-ABC transport (rxn05189_c), EC 3.6.3.34, 7.2.2.r
   H2O [cytosol] + ATP [cytosol] + Fe(III)dicitrate [extracellular] -> ADP [cytosol] + Phosphate [cytosol] + H+ [cytosol] + Fe(III)dicitrate [cytosol]
   Genes: 551115_._6_._peg_._1471

22. cytochrome-c oxidase (H+/e- = 2) (rxn10043_c), EC 1.9.3.1
   0.5 O2 [cytosol] + 6 H+ [cytosol] + 2 Cytochrome c2+ [cytosol] <-> H2O [cytosol] + 4 H+ [extracellular] + 2 Cytochrome c3+ [cytosol]
   Genes: (551115_._6_._peg_._2327 or 551115_._6_._peg_._3488 or 551115_._6_._peg_._4085 or 551115_._6_._peg_._4686 or 551115_._6_._peg_._4799 or 551115_._6_._peg_._6958) and (551115_._6_._peg_._3486 or 551115_._6_._peg_._4082 or 551115_._6_._peg_._4688 or 551115_._6_._peg_._4797 or 551115_._6_._peg_._6953 or 551115_._6_._peg_._6955 or 551115_._6_._peg_._7013) and (551115_._6_._peg_._3487 or 551115_._6_._peg_._4083 or 551115_._6_._peg_._4084 or 551115_._6_._peg_._4687 or 551115_._6_._peg_._4798 or 551115_._6_._peg_._6956)

23. thiosulfate transport via ABC system (rxn05176_c), EC 3.6.3.25, 7.3.2.d
   H2O [cytosol] + ATP [cytosol] + H2S2O3 [extracellular] -> ADP [cytosol] + Phosphate [cytosol] + H+ [cytosol] + H2S2O3 [cytosol]
   Genes: (551115_._6_._peg_._4756 or 551115_._6_._peg_._4757) or 551115_._6_._peg_._5232

24. Biotin ABC transporter (rxn05223_c)
   H2O [cytosol] + ATP [cytosol] + BIOT [extracellular] -> ADP [cytosol] + Phosphate [cytosol] + H+ [cytosol] + BIOT [cytosol]
   Genes: 551115_._6_._peg_._3095

25. ABC-type manganese permease complex (rxn05149_c), EC 3.6.3.35, 3.A.1.15.-, 7.2.2.c
   H2O [cytosol] + ATP [cytosol] + Mn2+ [extracellular] -> ADP [cytosol] + Phosphate [cytosol] + Mn2+ [cytosol] + H+ [cytosol]
   Genes: 551115_._6_._peg_._1133 and 551115_._6_._peg_._1134

26. O2 transport via diffusion (rxn05468_c)
   O2 [extracellular] <-> O2 [cytosol]

27. Potassium uptake (rxn05206_c), EC 1.A.1.-.-
   K+ [extracellular] <-> K+ [cytosol]
   Genes: 551115_._6_._peg_._1140

28. CO2 transporter via diffusion (rxn05467_c)
   CO2 [extracellular] <-> CO2 [cytosol]

29. Gly-Try ABC transporters (rxn12851_c), EC 3.A.1.5.-
   H2O [cytosol] + ATP [cytosol] + Gly-Tyr [extracellular] -> ADP [cytosol] + Phosphate [cytosol] + H+ [cytosol] + Gly-Tyr [cytosol]

30. S-adenosylmethionine permease SAM3 (rxn09696_c)
   S-Adenosyl-L-methionine [extracellular] + H+ [extracellular] -> S-Adenosyl-L-methionine [cytosol] + H+ [cytosol]

31. 2-Methylbutanal transport (extracellular) (rxn13189_c)
   2-Methylbutanal [extracellular] -> 2-Methylbutanal [cytosol]

32. Gly-Leu ABC transporters (rxn12849_c), EC 3.A.1.5.-
   H2O [cytosol] + ATP [cytosol] + Gly-Leu [extracellular] -> ADP [cytosol] + Phosphate [cytosol] + H+ [cytosol] + Gly-Leu [cytosol]

33. dTTP reversible uniport (rxn09686_c)
   TTP [extracellular] -> TTP [cytosol]

34. ethanolamine transport in/out via proton symport (rxn05551_c), EC 2.A.3.5.-
   H+ [extracellular] + Aminoethanol [extracellular] -> H+ [cytosol] + Aminoethanol [cytosol]

35. Gly-Phe ABC transporters (rxn12850_c), EC 3.A.1.5.-
   H2O [cytosol] + ATP [cytosol] + Gly-Phe [extracellular] -> ADP [cytosol] + Phosphate [cytosol] + H+ [cytosol] + Gly-Phe [cytosol]

36. ATP-dependent permease AUS1 (rxn12860_c)
   Lanosterol [extracellular] -> Lanosterol [cytosol]

37. calcium transport in/out via proton antiporter (rxn05514_c), EC 2.A.19.-.-
   Ca2+ [extracellular] + H+ [cytosol] -> Ca2+ [cytosol] + H+ [extracellular]

38. oligopeptide-transporting ATPase (rxn05539_c), EC 3.6.3.23, 3.A.1.5.-
   H2O [cytosol] + ATP [cytosol] + Cys-Gly [extracellular] -> ADP [cytosol] + Phosphate [cytosol] + H+ [cytosol] + Cys-Gly [cytosol]

39. Trimetaphosphate transport in via proton symport (rxn05722_c)
   H+ [extracellular] + Thiamine phosphate [extracellular] -> H+ [cytosol] + Thiamine phosphate [cytosol]

40. Dinucleoside transport (dATP) (rxn12647_c)
   dATP [extracellular] -> dATP [cytosol]

41. NADP transporter (rxn13360_c)
   NADP [extracellular] -> NADP [cytosol]

42. Menaquinone transport (rxn12664_c)
   Menaquinone 7 [extracellular] -> Menaquinone 7 [cytosol]

43. oxidized glutathione irreversible uniport (rxn09677_c)
   Oxidized glutathione [extracellular] -> Oxidized glutathione [cytosol]

44. spermidine transport via ABC system (rxn05175_c), EC 3.6.3.31
   H2O [cytosol] + ATP [cytosol] + Spermidine [extracellular] -> ADP [cytosol] + Phosphate [cytosol] + H+ [cytosol] + Spermidine [cytosol]

45. M-diaminopimelic acid ABC transport (rxn10145_c), EC 7.4.2.-
   H2O [cytosol] + ATP [cytosol] + meso-2,6-Diaminopimelate [extracellular] -> ADP [cytosol] + Phosphate [cytosol] + H+ [cytosol] + meso-2,6-Diaminopimelate [cytosol]

46. ATP phosphohydrolase (polar-amino-acid-importing) (rxn05151_c), EC 3.6.3.21
   H2O [cytosol] + ATP [cytosol] + L-Lysine [extracellular] -> ADP [cytosol] + Phosphate [cytosol] + L-Lysine [cytosol] + H+ [cytosol]

47. riboflavin transport in via proton symport (rxn05645_c)
   H+ [extracellular] + Riboflavin [extracellular] -> H+ [cytosol] + Riboflavin [cytosol]

48. Heme transport via ABC system (rxn05148_c)
   H2O [cytosol] + ATP [cytosol] + Heme [extracellular] -> ADP [cytosol] + Phosphate [cytosol] + Heme [cytosol] + H+ [cytosol]

49. ZN2t4 (rxn05315_c)
   Zn2+ [extracellular] + H+ [cytosol] + K+ [cytosol] -> Zn2+ [cytosol] + H+ [extracellular] + K+ [extracellular]

50. L-tryptophan transport in via proton symport (rxn05663_c), EC 2.A.3.1.-
   L-Tryptophan [extracellular] + H+ [extracellular] -> L-Tryptophan [cytosol] + H+ [cytosol]

51. Tetradecanoate transport via proton symport (rxn10163_c)
   H+ [extracellular] + Myristic acid [extracellular] -> H+ [cytosol] + Myristic acid [cytosol]

52. Dinucleoside transport (dGTP) (rxn12648_c)
   dGTP [extracellular] -> dGTP [cytosol]

53. CoA transporter (rxn10832_c)
   CoA [extracellular] -> CoA [cytosol]

54. folate transport via proton simport (rxn05255_c)
   H+ [extracellular] + Folate [extracellular] -> H+ [cytosol] + Folate [cytosol]

55. oligopeptide-transporting ATPase (rxn05535_c), EC 3.6.3.23, 3.A.1.5.-
   H2O [cytosol] + ATP [cytosol] + Gly-Met [extracellular] -> ADP [cytosol] + Phosphate [cytosol] + H+ [cytosol] + Gly-Met [cytosol]

56. Transport of adenosine 3',5'-bisphosphate, extracellular (rxn09665_c)
   Adenosine 3-5-bisphosphate [extracellular] -> Adenosine 3-5-bisphosphate [cytosol]

57. Nucleoside transport (GTP) (rxn12663_c)
   GTP [extracellular] -> GTP [cytosol]

58. nonpolar-amino-acid-transporting ATPase (rxn05179_c), EC 3.6.3.22
   H2O [cytosol] + ATP [cytosol] + L-Isoleucine [extracellular] -> ADP [cytosol] + Phosphate [cytosol] + H+ [cytosol] + L-Isoleucine [cytosol]

59. maltohexaose transport via ABC system (rxn10174_c)
   H2O [cytosol] + ATP [cytosol] + Maltohexaose [extracellular] -> ADP [cytosol] + Phosphate [cytosol] + H+ [cytosol] + Maltohexaose [cytosol]

60. Octadecanoate transport via proton symport (rxn10161_c)
   H+ [extracellular] + ocdca [extracellular] -> H+ [cytosol] + ocdca [cytosol]

61. nonpolar-amino-acid-transporting ATPase (rxn05168_c), EC 3.6.3.22
   H2O [cytosol] + ATP [cytosol] + L-Valine [extracellular] -> ADP [cytosol] + Phosphate [cytosol] + H+ [cytosol] + L-Valine [cytosol]

62. Copper transport via ABC system (rxn10481_c)
   H2O [cytosol] + ATP [cytosol] + Cu2+ [extracellular] -> ADP [cytosol] + Phosphate [cytosol] + Cu2+ [cytosol] + H+ [cytosol]
   Genes: 551115_._6_._peg_._2412 or 551115_._6_._peg_._5769

63. Copper-transporting ATPase (rxn05528_c), EC 3.6.3.-, 3.6.3.4, 3.A.3.-.-
   H2O [cytosol] + ATP [cytosol] + Cu2+ [cytosol] -> ADP [cytosol] + Phosphate [cytosol] + Cu2+ [extracellular] + H+ [cytosol]
   Genes: 551115_._6_._peg_._2412 or 551115_._6_._peg_._5769

64. NADH dehydrogenase (menaquinone-8 & 2 protons) (rxn10123_c), EC 1.6.5.3
   NADH [cytosol] + 3 H+ [cytosol] + Menaquinone 8 [cytosol] -> NAD [cytosol] + 2 H+ [extracellular] + Menaquinol 8 [cytosol]
   Genes: 551115_._6_._peg_._1588 or 551115_._6_._peg_._5369

65. cytochrome oxidase bd (menaquinol-8: 2 protons) (rxn10806_c)
   0.5 O2 [cytosol] + 2 H+ [cytosol] + Menaquinol 8 [cytosol] -> H2O [cytosol] + 2 H+ [extracellular] + Menaquinone 8 [cytosol]
   Genes: 551115_._6_._peg_._3434 or 551115_._6_._peg_._3435

66. Mg2+-importing ATPase (rxn10571_c), EC 3.6.3.2, 7.2.2.m
   H2O [cytosol] + ATP [cytosol] + Mg [extracellular] -> ADP [cytosol] + Phosphate [cytosol] + H+ [cytosol] + Mg [cytosol]

67. magnesium transport in/out via permease (no H+) (rxn05616_c), EC 1.A.35.-.-
   Mg [cytosol] <-> Mg [extracellular]
   Genes: 551115_._6_._peg_._4211